m9-EX_glc_e:7.44Context_Model (extrevaro/e-merlin): Methionine Metabolism
Organism: Pseudomonas putida KT2440
16 reactions and 19 genes.
The model file names no subsystems; reactions are grouped by the subsystem or pathway that their identifiers have in BiGG, VMH, KEGG or MetaCyc, so a group may be only a fragment of its pathway.

- Acetyl-CoA + L-Homoserine <=> O Acetyl L homoserine C6H11NO4 + Coenzyme A in the cytosol. Homoserine O trans acetylase (EC 2.3.1.31), encoded by PP_5097 and PP_5098.
- O Acetyl L homoserine C6H11NO4 + Hydrogen sulfide => Acetate + H+ + L-Homocysteine in the cytosol. O acetylhomoserine  thiol  lyase (EC 2.5.1.49), encoded by PP_2001 or PP_2528.
- L-Homocysteine + L-Serine => L-Cystathionine + H2O in the cytosol. Cystathionine beta synthase (EC 4.2.1.22), encoded by PP_0658.
- L-Cystathionine + H2O => 2-Oxobutanoate + L-Cysteine + Ammonium in the cytosol. Cystathionine g lyase (EC 4.4.1.1), encoded by PP_0659 or PP_4594.
- L-Cysteine + O-Succinyl-L-homoserine => L-Cystathionine + H+ + Succinate in the cytosol. O-succinylhomoserine lyase (L-cysteine) (EC 2.5.1.48), encoded by PP_0659 or PP_4594.
- S-Adenosyl-L-methionine + L-Homocysteine => S-Adenosyl-L-homocysteine + H+ + L-Methionine in the cytosol. Homocysteine S-methyltransferase (EC 2.1.1, 2.1.1.10), encoded by PP_0658.
- S-Adenosyl-L-homocysteine + H2O <=> Adenosine + L-Homocysteine in the cytosol. Adenosylhomocysteinase (EC 3.3.1.1), encoded by PP_4976.
- L-Homocysteine + S-Methyl-L-methionine => H+ + 2 L-Methionine in the cytosol. Homocysteine Methyltransferase (EC 2.1.1.10), encoded by PP_0658.
- ATP C10H12N5O13P3 + H2O + L-Methionine => S-Adenosyl-L-methionine + Phosphate + Diphosphate in the cytosol. Methionine adenosyltransferase (EC 2.5.1.6), encoded by PP_4967.
- S-Adenosyl-L-methionine + Cytosine <=> 5-Methylcytosine + S-Adenosyl-L-homocysteine + H+ in the cytosol. Cytosine 5 methyltransferase (EC 2.1.1.37), encoded by PP_3989.
- H2O + L-Methionine => 2-Oxobutanoate + Methanethiol CH4S + Ammonium in the cytosol. Methionine g lyase (EC 4.4.1.11), encoded by PP_1308.
- Acetyl-CoA + L-Methionine <=> N-Acetylmethionine + Coenzyme A + H+ in the cytosol. L-amino acid N-acyltransferase, encoded by PP_4846.
- 5-Methyltetrahydrofolate + L-Homocysteine => H+ + L-Methionine + 5,6,7,8-Tetrahydrofolate in the cytosol. Methionine synthase (EC 2.1.1.13), encoded by PP_2375 or PP_2698.
- L-Methionine Sulfoxide + Reduced thioredoxin => H2O + L-Methionine + Oxidized thioredoxin in the cytosol. L-methionine-S-oxide reductase (EC 1.8.4.13, 1.8.4.14), encoded by (PP_0336 and PP_0510) or (PP_0336 and PP_5069) or (PP_0336 and PP_5215) or (PP_0510 and PP_1877) or (PP_1877 and PP_5069) or (PP_1877 and PP_5215).
- L-methionine-R-sulfoxide + Reduced thioredoxin => H2O + L-Methionine + Oxidized thioredoxin in the cytosol. L-methionine-R-sulfoxide reductase (EC 1.8.4.14), encoded by (PP_0336 and PP_0510) or (PP_0336 and PP_5069) or (PP_0336 and PP_5215) or (PP_0510 and PP_1877) or (PP_1877 and PP_5069) or (PP_1877 and PP_5215).
- Hydrogen sulfide + O-Succinyl-L-homoserine => H+ + L-Homocysteine + Succinate in the cytosol. O-succinylhomoserine lyase (H2S) (EC 2.5.1.-, 2.5.1.48), encoded by PP_2528.